Nicotinate and nicotinamide metabolism in Rickettsia australis (strain Cutlack)
Subsystem of Path2Models BMID000000141322, a genome-scale metabolic model of Rickettsia australis (strain Cutlack). It holds 2 reactions and 4 genes.
The model assigns no subsystems; reactions are grouped by the KEGG pathway of their KEGG reaction, so a group may be only a fragment of its pathway. Arrows are two-way because the pipeline did not curate directions.

1. ATP:NAD+ 2'-phosphotransferase, EC 2.7.1.23
   H(+) + NADP(+) + ADP <=> ATP + NAD(+)  (intracellular)
   Genes: MC5_04805 or MC5_00765 or MC5_01120 or MC5_01125
   KEGG R00104

2. NADPH:NAD+ oxidoreductase, EC 1.6.1.1, 1.6.1.2
   NADPH + NAD(+) <=> NADH(2-) + NADP(+)  (intracellular)
   Genes: MC5_00765 or MC5_01120 or MC5_01125 or MC5_04805
   KEGG R00112